Reactions with no subsystem in Corynebacterium striatum
Subsystem of 43770.575 (emmamglass/PATHGENN), a genome-scale metabolic model of Corynebacterium striatum. It holds 87 reactions and 96 genes.
Identifiers like bbt:BBta_6984 are KEGG genes, often of other species, which seem to stand in for this genome's matching genes.

1. ATP:adenylylsulfate 3'-phosphotransferase (rxn03372_c), EC 2.7.1.25
   Adenylylselenate + ATP <=> 3'-Phosphoadenylylselenate + ADP + H+  (cytosol)
   Genes: bbt:BBta_6984 or alus:STSP2_01044 or rpe:RPE_1761 or azz:DEW08_13305 or pcay:FRD00_13355 or xau:Xaut_1400 or aol:S58_11700 or mgy:MGMSRv2__0471

2. Dihydrolipoamide Dehydrogenase (rxn38078_c), EC 1.8.1.4
   Dihydrolipoamide + NAD <=> Lipoamide + NADH + H+  (cytosol)
   Genes: cthm:CFE_2278 or lil:LA_2115 or dod:DCS32_12455 or fpf:DCC35_00095 or cstr:CBE89_12460

3. PYRUVATEDECARB-RXN (rxn38276_c), EC 1.2.4.1
   Pyruvate + H+ + Lipoamide => S-Acetyldihydrolipoamide + CO2  (cytosol)
   Genes: cstr:CBE89_04675

4. N-Acetylmuramoyl-Ala amidohydrolase (rxn02875_c), EC 3.5.1.28
   N-Acetylmuramoyl-Ala + H2O <=> N-Acetyl-D-muramoate + L-Alanine  (cytosol)
   Genes: bmyc:DJ92_603 or micg:GJV80_20440 or car:cauri_1972 or cstr:CBE89_01165

5. Protein biosynthesis (protein_rxn)
   0.5 L-Alanine + 0.25 L-Arginine + 0.5 L-Asparagine + 0.5 L-Aspartate + 0.05 L-Cysteine + 0.25 L-Glutamine + 0.5 L-Glutamate + 0.5 Glycine + 0.05 L-Histidine + 0.5 L-Isoleucine + 0.5 L-Leucine + 0.5 L-Lysine + 0.25 L-Methionine + 0.5 L-Phenylalanine + 0.25 L-Proline + 0.5 L-Serine + 0.5 L-Threonine + 0.05 L-Tryptophan + 0.25 L-Tyrosine + 0.5 L-Valine + H2O + 20 ATP => Protein biosynthesis + 20 ADP + 20 Phosphate  (cytosol)

6. Biomass Reaction (biomass_GmPos)
   0.4 Protein biosynthesis + 0.15 RNA transcription + 0.05 DNA replication + 0.05 Lipid + 0.2 Cell Wall polymer + 0.2 Cofactor Pool + 20 H2O + 20 ATP => Biomass + 20 ADP + 20 Phosphate  (cytosol)

7. Pled (rxn26310_c), EC 2.7.7.65
   2 GTP <=> cdiGMP + 2 PPi + 2 H+  (cytosol)
   Genes: pcay:FRD00_14370 or gba:J421_2715 or rhl:LPU83_1686 or daf:Desaf_1648 or nap:C3L23_05350 or pace:A6070_10080 or mzi:HWN40_09105

8. Dolichyl-phosphate-D-mannose:protein O-D-mannosyltransferase (rxn11590_c), EC 2.4.1.109
   Protein serine + Dolichyl phosphate D-mannose <=> Dolichyl phosphate + O-D-Mannosylprotein + H+  (cytosol)
   Genes: cstr:CBE89_09315

9. precorrin-6Y C5,15-methyltransferase (decarboxylating) (rxn04051_c), EC 2.1.1.132
   2 S-Adenosyl-L-methionine + Cobalt-precorrin 6B <=> Cobalt-precorrin 8 + 2 S-Adenosyl-homocysteine + CO2 + H+  (cytosol)
   Genes: vrm:44547418_01214

10. Os03g0599800 protein (rxn21936_c), EC 5.4.99.30
   UDP-L-arabinofuranose <=> UDP-L-arabinose  (cytosol)
   Genes: csp:WM42_1630 or csx:CSING_12455

11. ATP:N-acetyl-D-glucosamine 1-phosphotransferase (rxn15882_c), EC 2.7.1.162
   N-Acetyl-beta-D-glucosamine + ATP <=> 2-acetamido-2-deoxy-1-O-phosphonato-alpha-D-glucopyranose + ADP + H+  (cytosol)
   Genes: mro:MROS_1678

12. Hydrogen-sulfide:ferredoxin oxidoreductase (rxn35488_c), EC 1.8.7.1
   Selenite + 7 H+ + 6 Reducedferredoxin <=> Selenide + 3 H2O + 6 Oxidizedferredoxin  (cytosol)
   Genes: cstr:CBE89_10225

13. NADH:(quinone-acceptor) oxidoreductase (rxn06429_c), EC 1.6.5.2
   Vitamin K + NADH + H+ <=> Reduced Vitamin K + NAD  (cytosol)
   Genes: pact:CA264_10595

14. 3'(2'),5'-BISPHOSPHATE-NUCLEOTIDASE-RXN (rxn32810_c), EC 3.1.3.7
   H2O + Adenosine 3-5-bisphosphate => Phosphate + AMP  (cytosol)
   Genes: dal:Dalk_2742 or csp:WM42_2422 or cstr:CBE89_09535 or kst:KSMBR1_2007

15. R05617_c (rxn31476_c)
   14 Farnesylfarnesylgeraniol + 37 1-4-Dihydroxy-2-naphthoate <=> 47 2dmmq7 + 27 CO2 + 14 PPi + 135 H+  (cytosol)
   Genes: csp:WM42_1029

16. (S)-2-Aceto-2-hydroxybutanoate pyruvate-lyase (carboxylating) (rxn31792_c), EC 2.2.1.6
   2-Oxobutyrate + 2-Hydroxyethyl-ThPP <=> 2-Aceto-2-hydroxybutanoate + TPP  (cytosol)
   Genes: csp:WM42_0718 or cstr:CBE89_07880 or cstr:CBE89_07875

17. (S)-2-Acetolactate pyruvate-lyase (carboxylating) (rxn34626_c), EC 2.2.1.6
   Pyruvate + 2-Hydroxyethyl-ThPP <=> (2S)-2-hydroxy-2-methyl-3-oxobutanoate + TPP  (cytosol)
   Genes: csp:WM42_0718 or cstr:CBE89_07880 or cstr:CBE89_07875

18. 2-Acetolactate pyruvate-lyase (carboxylating) (rxn33391_c), EC 2.2.1.6
   Pyruvate + 2-Hydroxyethyl-ThPP <=> TPP + ALCTT  (cytosol)
   Genes: csp:WM42_0718 or cstr:CBE89_07880 or cstr:CBE89_07875

19. Acyl-CoA:methylmalonyl-CoA C-acyltransferase (decarboxylating, oxoacyl- and enoyl-reducing) (rxn15529_c), EC 2.3.1.111
   L-methylmalonyl-CoA + NADPH + 4 H+ + Acyl-CoA <=> Multi-methyl-branched acyl-CoA + H2O + NADP + CoA + CO2  (cytosol)
   Genes: mshg:MSG_01621

20. Methanol Hydrogen Peroxide Oxidoreductase (rxn31397_c), EC 1.11.1.21, 1.11.1.6, 1.11.1.7
   H2O2 + Methanol => Formaldehyde + 2 H2O  (cytosol)
   Genes: hda:BB347_06100 or cstr:CBE89_12820 or rsa:RSal33209_0845

21. CTP:tRNA cytidylyltransferase (rxn16221_c), EC 2.7.7.72
   tRNA with a 3' cytidine + CTP <=> tRNA with a 3' CC + PPi + H+  (cytosol)
   Genes: bhp:BHAMNSH16_09545

22. ATP:tRNA adenylyltransferase (rxn16223_c), EC 2.7.7.72
   tRNA with a 3' CC + ATP <=> tRNA with a 3' CCA end + PPi + H+  (cytosol)
   Genes: bhp:BHAMNSH16_09545

23. dTDPglucose 4-epimerase (rxn32605_c), EC 5.1.3.2
   dTDPglucose <=> dTDP-galactose  (cytosol)
   Genes: mtun:MTUNDRAET4_1229 or apre:CNX65_14240 or cstr:CBE89_06085

24. Monocarboxylic acid amide amidohydrolase (rxn06522_c), EC 3.5.1.4
   Monocarboxylic acid amide + H2O <=> NH3 + Carboxylic acid  (cytosol)
   Genes: lagg:B0E33_10030 or vei:Veis_0353 or mvq:MYVA_1393 or cstr:CBE89_02000

25. Alpha-Amylase, Amy3, Putative / 1,4-Alpha-D-Glucan Glucanohydrolase, Putative (rxn31228_c), EC 3.2.1.1
   Starch <=> Dextrin  (cytosol)
   Genes: cstr:CBE89_10740

26. 4-(phosphonooxy)threonine:NAD oxidoreductase (rxn11663_c), EC 1.1.1.262
   NAD + 4-(Phosphonooxy)-threonine => NADH + CO2 + 3-Amino-2-oxopropyl phosphate  (cytosol)
   Genes: rhj:HZY79_12550

27. Aconitate Hydratase, Glyoxysome (rxn35518_c), EC 4.2.1.3
   Citrate <=> Isocitrate  (cytosol)
   Genes: cstr:CBE89_07350

28. O3-Acetyl-L-serine acetate-lyase (adding hydrogen sulfide) (rxn33241_c), EC 2.5.1.47, 2.5.1.49
   O-Acetyl-L-serine + H2S2O3 + trdrd <=> Acetate + H+ + Sulfite + L-Cysteine + trdox  (cytosol)
   Genes: sesp:BN6_39490 or cstr:CBE89_11095 or cstr:CBE89_03230

29. Hydrogen Sulfide Nadp Oxidoreductase (rxn31408_c)
   3 H2O + NADP + H2S <=> NADPH + 5 H+ + Sulfite  (cytosol)
   Genes: bcef:BcrFT9_03782 or bmyc:DJ92_1849

30. O-Succinylhomoserine (Thiol)-Lyase (rxn32907_c), EC 2.5.1.48
   L-Cysteine + O-Succinyl-L-homoserine => Cystathionine + Succinate + H+  (cytosol)
   Genes: car:cauri_2045

31. thiazole phosphate synthesis (ribose 5-phosphate), yeast-specifc (rxn09630_c)
   Glycine + H+ + L-Cysteine + ribose-5-phosphate + O-Acetyl-L-homoserine => 3 H2O + CO2 + NH3 + Pyruvate + Acetate + GABA + 4-Methyl-5--2-phosphoethyl-thiazole  (cytosol)

32. Nicotinate Nucleotide Pyrophosphate Phosphoribosyltransferase Carboxylating (rxn31437_c)
   3 Quinolinate + H+ + 5 PRPP => 13 CO + 6 PPi + 3 Nicotinate ribonucleotide  (cytosol)
   Genes: cvt:B843_06240

33. 2-dehydro-L-idonate:NADP+ 5-oxidoreductase (rxn15833_c), EC 1.1.1.274
   2-Dehydro-D-galactonate + NADP <=> 2,5-diketo-D-gluconate + NADPH + H+  (cytosol)
   Genes: cstr:CBE89_03855 or cstr:CBE89_09595

34. biotin carboxylase (rxn34708_c), EC 6.3.4.14
   ATP + H2CO3 + Holo-[carboxylase] <=> Carboxybiotin-carboxyl-carrier protein + ADP + Phosphate + H+  (cytosol)
   Genes: cstr:CBE89_10560 or cstr:CBE89_10805

35. Zeta Carotene Hydrogen Donor Oxygen Oxidoreductase (rxn31452_c)
   Neurosporene + H2 => zeta-Carotene  (cytosol)
   Genes: aau:AAur_0318

36. acetyl-CoA:phosphinothricin N-acetyltransferase (rxn15875_c), EC 2.3.1.183
   L-2-Amino-4-(hydroxymethylphosphinyl)butanoate + Acetyl-CoA <=> N-Acetylphinothricin + CoA + H+  (cytosol)
   Genes: rbs:RHODOSMS8_00830 or vsp:VS_1280 or sfa:Sfla_3685

37. Purine-Nucleoside:Phosphate Ribosyltransferase (rxn01684_c), EC 2.4.2.1
   Purine + Ribose 1-phosphate => Nebularine + Phosphate  (cytosol)
   Genes: csp:WM42_2193

38. Geranylgeranyl Reductase (rxn31424_c)
   NADPH + 5 H+ + Geranylgeranyl diphosphate <=> NADP + Phytyl diphosphate  (cytosol)
   Genes: hha:Hhal_1602

39. Acylphosphatase (rxn34191_c), EC 3.6.1.7
   H2O + 1,3-Bisphospho-D-glycerate => Phosphate + H+ + 3-Phosphoglycerate  (cytosol)
   Genes: cstr:CBE89_05420

40. Cyanoglycoside glucohydrolase (rxn32425_c), EC 3.2.1.21
   Cyanoglycoside + H2O <=> Cyanohydrin + D-Glucose  (cytosol)
   Genes: mfol:DXT68_14260 or now:GBF35_11770

41. Malate Oxidase (rxn20161_c), EC 1.1.3.3
   O2 + L-Malate => H2O2 + Oxaloacetate  (cytosol)
   Genes: cstr:CBE89_05705

42. Udp Glucose Nad 6 Oxidoreductase (rxn31394_c)
   H2O + NAD + UDP-glucose => UDPglucuronate + NADH + 4 H+  (cytosol)
   Genes: cstr:CBE89_02265

43. Fructokinase (rxn33497_c), EC 2.7.1.1, 2.7.1.4
   ATP + D-Fructose <=> ADP + H+ + D-fructose-6-phosphate  (cytosol)
   Genes: cstr:CBE89_11615

44. [enzyme]-S-sulfanylcysteine:tRNA-uridine sulfurtransferase(ATP-hydrolysing) (rxn14132_c), EC 2.8.1.4
   tRNA uridine + C15812 + ATP <=> tRNA containing s2U + C15811 + PPi + AMP  (cytosol)
   Genes: csp:WM42_0255

45. Reduced-Riboflavin:Nad+ Oxidoreductase (rxn08521_c), EC 1.5.1.30, 1.5.1.41
   NADH + 2 H+ + Riboflavin <=> Reduced riboflavin + NAD  (cytosol)
   Genes: lga:LGAS_1750

46. Fadh2:Nad+ Oxidoreductase (rxn08458_c), EC 1.5.1.37
   NADH + FAD + H+ <=> NAD + FADH2  (cytosol)
   Genes: lga:LGAS_1750

47. Glucose 6-Phosphate Dehydrogenase (G6P-A) (rxn35355_c), EC 1.1.1.49
   NADP + 6-O-phosphonato-alpha-D-glucopyranose <=> NADPH + H+ + 6-phospho-D-glucono-1-5-lactone  (cytosol)
   Genes: cstr:CBE89_07480

48. 2-Propyn-1-al:NAD+ oxidoreductase (rxn32956_c), EC 1.2.1.3
   2-Propyn-1-al + H2O + NAD <=> Propynoate + NADH + 2 H+  (cytosol)
   Genes: bme:BMEII0141

49. 3alpha,7alpha-Dihydroxy-5beta-cholestan-26-al:NAD+ oxidoreductase (rxn33557_c), EC 1.2.1.3
   3alpha,7alpha-Dihydroxy-5beta-cholestan-26-al + H2O + NAD <=> 3alpha,7alpha-Dihydroxy-5beta-cholestanate + NADH + 2 H+  (cytosol)
   Genes: bme:BMEII0141

50. xylitol:oxygen oxidoreductase (rxn04950_c), EC 1.1.3.41
   Xylitol + O2 => Xylose + H2O2  (cytosol)
   Genes: moo:BWL13_02828 or gln:F1C58_12355

51. Atp:L-Selenomethione S-Adenosyltransferase (rxn03264_c), EC 2.5.1.6
   H2O + ATP + Selenomethionine <=> Se-Adenosylselenomethionine + Phosphate + PPi + H+  (cytosol)
   Genes: cstr:CBE89_07585

52. Histidinol dehydrogenase (rxn28381_c), EC 1.1.1.23
   H2O + 2 NAD + L-Histidinol <=> 2 NADH + 3 H+ + L-Histidine  (cytosol)
   Genes: cstr:CBE89_05295

53. Protein N6 Octanoyl Lysine Sulfur Sulfurtransferase (rxn31528_c)
   2 S + S-Adenosyl-L-methionine + Protein N6-(octanoyl)lysine <=> L-Methionine + H+ + 5'-Deoxyadenosine + Protein N6-(lipoyl)lysine  (cytosol)
   Genes: cstr:CBE89_04875

54. tRNA-guanine:queuine tRNA-ribosyltransferase (rxn06485_c), EC 2.4.2.29
   Base Q + tRNA guanine <=> tRNA queuine + Guanine  (cytosol)
   Genes: csp:WM42_1217

55. Fatty Acid Biosynthesis (N-C18:0) (rxn10954_c)
   16 NADPH + 15 H+ + Acetoacetyl-ACP + 7 Malonyl-acyl-carrierprotein- => Octadecanoyl-ACP + 8 H2O + 16 NADP + 7 CO2 + 7 ACP  (cytosol)

56. glycerol-3-phosphate acyltransferase (C18:0) (rxn08551_c), EC 2.3.1.15
   H+ + Glycerol-3-phosphate + Octadecanoyl-ACP => 1-octadecanoyl-sn-glycerol 3-phosphate + ACP  (cytosol)

57. 1-octadecanoyl-sn-glycerol 3-phosphate O-acyltransferase (n-C18:0) (rxn08088_c), EC 2.3.1.51
   1-octadecanoyl-sn-glycerol 3-phosphate + 2 H+ + Octadecanoyl-ACP => 1,2-dioctadecanoyl-sn-glycerol 3-phosphate + ACP  (cytosol)

58. CDP-diacylglycerol synthetase (n-C18:0) (rxn08311_c), EC 2.7.7.41
   1,2-dioctadecanoyl-sn-glycerol 3-phosphate + CTP => PPi + H+ + CDP-1,2-dioctadecanoylglycerol  (cytosol)

59. Phosphatidylglycerol synthase (n-C18:0) (rxn09113_c), EC 2.7.8.5
   CDP-1,2-dioctadecanoylglycerol + Glycerol-3-phosphate => CMP + Phosphatidylglycerophosphate dioctadecanoyl  (cytosol)

60. phosphatidylglycerol phosphate phosphatase (n-C18:0) (rxn09106_c), EC 3.1.3.27
   Phosphatidylglycerophosphate dioctadecanoyl + H2O => Phosphatidylglycerol dioctadecanoyl + Phosphate + H+  (cytosol)

61. Lipid composition (lipid_rxn)
   0.005 Phosphatidylglycerophosphate ditetradecanoyl + 0.005 Phosphatidylglycerophosphate dihexadecanoyl + 0.005 Phosphatidylglycerol dioctadecanoyl + 0.005 Diglucosyl-1,2 dipalmitoylglycerol + 0.005 Diglucosyl-1,2 dimyristoylglycerol + 0.005 Monoglucosyl-1,2 dipalmitoylglycerol + 0.005 Monoglucosyl-1,2 dimyristoylglycerol => Lipid  (cytosol)

62. glycerol-3-phosphate acyltransferase (C14:0) (rxn08547_c), EC 2.3.1.15
   Glycerol-3-phosphate + Myristoyl-ACP => ACP + 1-tetradecanoyl-sn-glycerol 3-phosphate  (cytosol)

63. 1-tetradecanoyl-sn-glycerol 3-phosphate O-acyltransferase (n-C14:0) (rxn08084_c), EC 2.3.1.51
   1-tetradecanoyl-sn-glycerol 3-phosphate + H+ + Myristoyl-ACP => 1,2-ditetradecanoyl-sn-glycerol 3-phosphate + ACP  (cytosol)

64. CDP-diacylglycerol synthetase (n-C14:0) (rxn08307_c), EC 2.7.7.41
   CTP + 1,2-ditetradecanoyl-sn-glycerol 3-phosphate => CDP-1,2-ditetradecanoylglycerol + PPi + H+  (cytosol)

65. Phosphatidylglycerol synthase (n-C14:0) (rxn09109_c), EC 2.7.8.5
   Glycerol-3-phosphate + CDP-1,2-ditetradecanoylglycerol => Phosphatidylglycerophosphate ditetradecanoyl + CMP  (cytosol)

66. Phosphatidate phosphatase (n-C14:0) (rxn09063_c), EC 3.1.3.4
   H2O + 1,2-ditetradecanoyl-sn-glycerol 3-phosphate => Phosphate + H+ + 1,2-Diacyl-sn-glycerol ditetradecanoyl  (cytosol)

67. myristoyl-UDP-glucosyltransferase (monoglucosyl) (rxn10281_c)
   1,2-Diacyl-sn-glycerol ditetradecanoyl + UDP-glucose => UDP + Monoglucosyl-1,2 dimyristoylglycerol  (cytosol)

68. myristoyl-UDP-glucosyltransferase (diglucosyl) (rxn10272_c)
   Monoglucosyl-1,2 dimyristoylglycerol + UDP-glucose => Diglucosyl-1,2 dimyristoylglycerol + UDP  (cytosol)

69. Cofactor Pool (cofactor_rxn)
   0.005 Mn2+ + 0.005 Na+ + 0.005 Ca2+ + 0.005 K+ + 0.005 Cl- + 0.005 BIOT + 0.005 PAN + 0.005 Pyridoxol + 0.005 Folate + 0.005 Nicotinamide + 0.005 ABEE + 0.005 Riboflavin + 0.005 Thiamin + 0.005 Co2+ + 0.005 Mg + 0.005 Fe2+ + 0.005 Acetyl-CoA + 0.0005 CoA + 0.0005 FAD + 0.005 NAD + 0.005 NADH + 0.005 NADP + 0.005 NADPH + 0.005 ATP + 0.005 ADP + 0.5 Phosphate + 0.005 PPi + 0.005 GTP + 0.005 GDP => Cofactor Pool  (cytosol)

70. fatty-acyl-ACP synthase (n-C16:0ACP), mitochondrial (rxn09432_c)
   2 NADPH + H+ + Myristoyl-ACP + Malonyl-acyl-carrierprotein- => Palmitoyl-ACP + H2O + 2 NADP + CO2 + ACP  (cytosol)

71. glycerol-3-phosphate acyltransferase (C16:0) (rxn08549_c), EC 2.3.1.15
   2 H+ + Glycerol-3-phosphate + Palmitoyl-ACP => 1-hexadecanoyl-sn-glycerol 3-phosphate + ACP  (cytosol)

72. 1-hexadecanoyl-sn-glycerol 3-phosphate O-acyltransferase (n-C16:0) (rxn08086_c), EC 2.3.1.51
   1-hexadecanoyl-sn-glycerol 3-phosphate + H+ + Palmitoyl-ACP => 1,2-dihexadecanoyl-sn-glycerol 3-phosphate + ACP  (cytosol)

73. Phosphatidate phosphatase (n-C16:0) (rxn09065_c), EC 3.1.3.4
   1,2-dihexadecanoyl-sn-glycerol 3-phosphate + H2O => 1,2-Diacyl-sn-glycerol dihexadecanoyl + Phosphate + H+  (cytosol)

74. palmitoyl-UDP-glucosyltransferase (monoglucosyl) (rxn10280_c)
   UDP-glucose + 1,2-Diacyl-sn-glycerol dihexadecanoyl => Monoglucosyl-1,2 dipalmitoylglycerol + UDP  (cytosol)

75. palmitoyl-UDP-glucosyltransferase (diglucosyl) (rxn10271_c)
   UDP-glucose + Monoglucosyl-1,2 dipalmitoylglycerol => Diglucosyl-1,2 dipalmitoylglycerol + UDP  (cytosol)

76. CDP-diacylglycerol synthetase (n-C16:0) (rxn08309_c), EC 2.7.7.41
   CTP + 1,2-dihexadecanoyl-sn-glycerol 3-phosphate => PPi + H+ + CDP-1,2-dihexadecanoylglycerol  (cytosol)

77. Phosphatidylglycerol synthase (n-C16:0) (rxn09111_c), EC 2.7.8.5
   CDP-1,2-dihexadecanoylglycerol + Glycerol-3-phosphate => Phosphatidylglycerophosphate dihexadecanoyl + CMP  (cytosol)

78. L-Arginine,NADPH:oxygen oxidoreductase (nitric-oxide-forming) (rxn00399_c), EC 1.14.13.39
   NADPH + 3 O2 + 2 L-Arginine => 2 H2O + NADP + H+ + 2 Citrulline + 2 NO  (cytosol)

79. RNA transcription (rna_rxn)
   0.5 CTP + 0.5 UTP + 2 ATP + 0.5 GTP + H2O => RNA transcription + 2 ADP + 2 Phosphate + PPi  (cytosol)

80. Peptidoglycan synthesis (peptidoglycan_rxn)
   Undecaprenyl-diphospho-N-acetylmuramoyl-(N-acetylglucosamine)-L-alanyl-gamma-D-glutamyl-L-lysyl-D-alanyl-D-alanine + Undecaprenyl-diphospho-N-acetylmuramoyl--N-acetylglucosamine-L-ala-D-glu-meso-2-6-diaminopimeloyl-D-ala-D-ala + 4 ATP + H2O => generic peptidoglycan (mass) + Bactoprenyl diphosphate + 0.5 D-Alanine + 4 ADP + 4 Phosphate  (cytosol)

81. Gram positive cell wall biosynthesis (GmPos_cellwall)
   0.05 Teichoic acid + 1.5 generic peptidoglycan (mass) => Cell Wall polymer  (cytosol)

82. DNA replication (dna_rxn)
   dATP + 0.5 dCTP + TTP + 0.5 dGTP + 4 ATP + H2O => DNA replication + 4 ADP + 4 Phosphate + PPi  (cytosol)

83. ubiquinol:O2 oxidoreductase (rxn16346_c), EC 1.10.3.10, 1.10.3.11
   O2 + 2 QH2 => 2 H2O + 2 Q  (cytosol)

84. Teichoic acid biosynthesis (teichoicacid_rxn)
   N-Acetyl-beta-D-mannosaminyl-1,4-N-acetyl-D- glucosaminyldiphosphoundecaprenol + CDPglycerol => CMP + Teichoic acid  (cytosol)

85. 4-amino-2-methyl-5-phosphomethylpyrimidine synthetase (rxn08131_c)
   H2O + NAD + AIR => NADH + 2 Formate + 3 H+ + 4-Amino-5-phosphomethyl-2-methylpyrimidine  (cytosol)

86. Cytochrome C Oxidase (rxn33884_c), EC 1.7.2.1, 1.9.3.1
   O2 + 4 H+ + 4 Cytochrome c2+ <=> 2 H2O + 4 Cytochrome c3+  (cytosol)
   Genes: csp:WM42_2251 or cqf:GBG65_17490 or cstr:CBE89_03355 or cstr:CBE89_04945

87. Nitrite:(acceptor) oxidoreductase (rxn14173_c), EC 1.7.99.4
   H2O + Nitrite + 2 Cytochrome c3+ <=> Nitrate + 3 H+ + 2 Cytochrome c2+  (cytosol)
   Genes: csp:WM42_0303 or csp:WM42_0301 or mtuc:J113_12080 or csp:WM42_0300